1916228.0 (lanl/friendlyNets): One carbon pool by folate
Organism: Candidatus Gastranaerophilales bacterium HUM_7
6 reactions and 4 genes.
The model file names no subsystems; reactions are grouped by the subsystem or pathway that their identifiers have in BiGG, VMH, KEGG or MetaCyc, so a group may be only a fragment of its pathway.

reaction | equation | compartment | EC | gene rule | PMID
rxn00907_c0: 5,10-methylenetetrahydrofolate:NADP+ oxidoreductase | NADP + 5-10-Methylenetetrahydrofolate <=> 5-10-Methenyltetrahydrofolate + NADPH | cytosol | 1.5.1.5 | DAA93755.1 | -
rxn01211_c0: 5,10-Methenyltetrahydrofolate 5-hydrolase(decyclizing) | H2O + 5-10-Methenyltetrahydrofolate <=> H+ + 10-Formyltetrahydrofolate | cytosol | 3.5.4.9 | DAA93755.1 | -
rxn03005_c0: rxn03005 | N-Formyl-GAR + 2 H+ + Tetrahydrofolate <=> GAR + H2O + 5-10-Methenyltetrahydrofolate | cytosol | 2.1.2.2 | DAA93995.1 | -
rxn01652_c0: S-Aminomethyldihydrolipoylprotein:(6S)-tetrahydrofolate aminomethyltransferase (ammonia-forming) | H2O + 5-10-Methenyltetrahydrofolate <=> H+ + 5-Formyltetrahydrofolate | cytosol | 2.1.2.10 | DAA93662.1 | -
rxn01653_c0: 5-Formyltetrahydrofolate cyclo-ligase (ADP-forming) | 5-Formyltetrahydrofolate + ATP => ADP + Phosphate + 5-10-Methenyltetrahydrofolate | cytosol | 6.3.3.2 | DAA93647.1 | -
rxn00686_c0: 5,6,7,8-Tetrahydrofolate:NADP+ oxidoreductase | NADPH + H+ + Dihydrofolate => NADP + Tetrahydrofolate | cytosol | 1.5.1.3 | - | -